# Metabolic pathways - Acidovorax sp. JMULE5 (part 3 of 4)
KEGG pathway aciv01100
Organism: Acidovorax sp. JMULE5 (Prokaryotes > Bacteria > Betaproteobacteria > Acidovorax)
Projected from a reference pathway through KEGG orthologs, so not all of it need apply to this organism.
Only part of this genome's gene assignments is listed here.

Further reactions:
  1-(5'-Phosphoribosyl)-5-amino-4-(N-succinocarboxamide)-imidazole <=> 1-(5'-Phosphoribosyl)-5-amino-4-imidazolecarboxamide. 1-(5'-Phosphoribosyl)-5-amino-4-(N-succinocarboxamide)-imidazole <=> Fumarate + 1-(5'-Phosphoribosyl)-5-amino-4-imidazolecarboxamide (R04559, EC 4.3.2.2). Catalysed by adenylosuccinate lyase: EXV95_01650.
  1-(5'-Phosphoribosyl)-5-amino-4-imidazolecarboxamide <=> 1-(5'-Phosphoribosyl)-5-formamido-4-imidazolecarboxamide. 10-Formyltetrahydrofolate + 1-(5'-Phosphoribosyl)-5-amino-4-imidazolecarboxamide <=> Tetrahydrofolate + 1-(5'-Phosphoribosyl)-5-formamido-4-imidazolecarboxamide (R04560, EC 2.1.2.3). Catalysed by phosphoribosylaminoimidazolecarboxamide formyltransferase / IMP cyclohydrolase: purH (EXV95_11720).
  1-(5'-Phosphoribosyl)-5-formamido-4-imidazolecarboxamide <=> IMP. IMP + H2O <=> 1-(5'-Phosphoribosyl)-5-formamido-4-imidazolecarboxamide (R01127, EC 3.5.4.10). Catalysed by phosphoribosylaminoimidazolecarboxamide formyltransferase / IMP cyclohydrolase: purH.
  Geranylgeranyl diphosphate <=> Prephytoene diphosphate. 2 Geranylgeranyl diphosphate <=> Diphosphate + Prephytoene diphosphate (R02065, EC 2.5.1.32). Catalysed by 15-cis-phytoene synthase: hpnD (EXV95_00970).
  Prephytoene diphosphate <=> 15-cis-Phytoene. Prephytoene diphosphate <=> Diphosphate + 15-cis-Phytoene (R04218, EC 2.5.1.32). Catalysed by 15-cis-phytoene synthase: hpnD.
  Phosphoenolpyruvate <=> Pyruvate. ATP + Pyruvate <=> ADP + Phosphoenolpyruvate (R00200, EC 2.7.1.40). Catalysed by pyruvate kinase: pyk (EXV95_14840), pyk (EXV95_18955).
  5-Aminopentanoate <=> 5-Oxopentanoate. 5-Aminopentanoate + 2-Oxoglutarate <=> 5-Oxopentanoate + L-Glutamate (R02274, EC 2.6.1.48). Catalysed by 5-aminovalerate/4-aminobutyrate aminotransferase: gabT (EXV95_03685).
  Glutarate <=> Glutaryl-CoA. Glutarate + Succinyl-CoA <=> Glutaryl-CoA + Succinate (R13035, EC 2.8.3.-). Catalysed by glutaryl-CoA transferase: EXV95_23945.
  1,4-Dihydroxy-2-naphthoyl-CoA <=> 1,4-Dihydroxy-2-naphthoate. 1,4-Dihydroxy-2-naphthoyl-CoA + H2O <=> 1,4-Dihydroxy-2-naphthoate + CoA (R07262, EC 3.1.2.28). Catalysed by 1,4-dihydroxy-2-naphthoyl-CoA hydrolase: EXV95_17115.
  L-2-Aminoadipate 6-semialdehyde <=> L-2-Aminoadipate (R13037). Catalysed by L-aminoadipate-semialdehyde dehydrogenase: EXV95_09765.
  Hydrogenobyrinate a,c diamide <=> Cob(II)yrinate a,c diamide. Hydrogenobyrinate a,c diamide + Cobalt ion + ATP + H2O <=> Cob(II)yrinate a,c diamide + Orthophosphate + ADP + H+ (R05227, EC 6.6.1.2). Catalysed by cobaltochelatase CobN: cobN (EXV95_01380).
  UDP-3-O-(3-hydroxytetradecanoyl)-D-glucosamine <=> UDP-2,3-bis(3-hydroxytetradecanoyl)glucosamine. UDP-3-O-(3-hydroxytetradecanoyl)-D-glucosamine + (3R)-3-Hydroxytetradecanoyl-[acyl-carrier protein] <=> UDP-2,3-bis(3-hydroxytetradecanoyl)glucosamine + Acyl-carrier protein (R04550, EC 2.3.1.191). Catalysed by UDP-3-O-[3-hydroxymyristoyl] glucosamine N-acyltransferase: lpxD (EXV95_07765).
  beta-D-Glucose 6-phosphate <=> D-Glucono-1,5-lactone 6-phosphate. beta-D-Glucose 6-phosphate + NAD+ <=> D-Glucono-1,5-lactone 6-phosphate + NADH + H+ (R10907, EC 1.1.1.363). Catalysed by glucose-6-phosphate 1-dehydrogenase: zwf.
  Glycolate + Oxygen <=> Glyoxylate + Hydrogen peroxide (R00475, EC 1.1.3.15). Catalysed by glycolate dehydrogenase FAD-linked subunit: EXV95_19255; glycolate dehydrogenase iron-sulfur subunit: glcF (EXV95_17865).
  GTP <=> 2,5-Diamino-6-(5-phospho-D-ribosylamino)pyrimidin-4(3H)-one. GTP + 4 H2O <=> Formate + 2,5-Diamino-6-(5-phospho-D-ribosylamino)pyrimidin-4(3H)-one + 2 Orthophosphate (R00425, EC 3.5.4.25). Catalysed by 3,4-dihydroxy 2-butanone 4-phosphate synthase / GTP cyclohydrolase II: ribB (EXV95_00210).
  2,5-Diamino-6-(5-phospho-D-ribosylamino)pyrimidin-4(3H)-one <=> 5-Amino-6-(5'-phosphoribosylamino)uracil. 2,5-Diamino-6-(5-phospho-D-ribosylamino)pyrimidin-4(3H)-one + H2O <=> 5-Amino-6-(5'-phosphoribosylamino)uracil + Ammonia (R03459, EC 3.5.4.26). Catalysed by diaminohydroxyphosphoribosylaminopyrimidine deaminase / 5-amino-6-(5-phosphoribosylamino)uracil reductase: ribD (EXV95_09220).
  5-Amino-6-(5'-phosphoribosylamino)uracil <=> 5-Amino-6-(5'-phospho-D-ribitylamino)uracil. 5-Amino-6-(5'-phospho-D-ribitylamino)uracil + NADP+ <=> 5-Amino-6-(5'-phosphoribosylamino)uracil + NADPH + H+ (R03458, EC 1.1.1.193). Catalysed by diaminohydroxyphosphoribosylaminopyrimidine deaminase / 5-amino-6-(5-phosphoribosylamino)uracil reductase: ribD.
  D-Ribulose 5-phosphate <=> L-3,4-Dihydroxybutan-2-one 4-phosphate. D-Ribulose 5-phosphate <=> L-3,4-Dihydroxybutan-2-one 4-phosphate + Formate (R07281, EC 4.1.99.12). Catalysed by 3,4-dihydroxy 2-butanone 4-phosphate synthase / GTP cyclohydrolase II: ribB.
  Aminoimidazole ribotide <=> 4-Amino-2-methyl-5-(phosphooxymethyl)pyrimidine. Aminoimidazole ribotide + S-Adenosyl-L-methionine <=> 4-Amino-2-methyl-5-(phosphooxymethyl)pyrimidine + 5'-Deoxyadenosine + L-Methionine + Formate + CO (R03472, EC 4.1.99.17). Catalysed by phosphomethylpyrimidine synthase: thiC (EXV95_21210).
  Thiamin monophosphate <=> Thiamin diphosphate. ATP + Thiamin monophosphate <=> ADP + Thiamin diphosphate (R00617, EC 2.7.4.16). Catalysed by thiamine-monophosphate kinase: thiL (EXV95_14295).
  Demethylmenaquinol <=> Menaquinol. Demethylmenaquinol + S-Adenosyl-L-methionine <=> Menaquinol + S-Adenosyl-L-homocysteine (R09736, EC 2.1.1.163). Catalysed by demethylmenaquinone methyltransferase / 2-methoxy-6-polyprenyl-1,4-benzoquinol methylase: ubiE (EXV95_22275).
  2-Polyprenyl-6-hydroxyphenol <=> 2-Polyprenyl-6-methoxyphenol. 2-Polyprenyl-6-hydroxyphenol + S-Adenosyl-L-methionine <=> 2-Polyprenyl-6-methoxyphenol + S-Adenosyl-L-homocysteine (R08769, EC 2.1.1.222). Catalysed by 2-polyprenyl-6-hydroxyphenyl methylase / 3-demethylubiquinone-9 3-methyltransferase: ubiG (EXV95_06495).
  2-Methoxy-6-all-trans-polyprenyl-1,4-benzoquinol <=> 5-Methoxy-2-methyl-3-(all-trans-polyprenyl)benzene-1,4-diol. S-Adenosyl-L-methionine + 2-Methoxy-6-all-trans-polyprenyl-1,4-benzoquinol <=> S-Adenosyl-L-homocysteine + 5-Methoxy-2-methyl-3-(all-trans-polyprenyl)benzene-1,4-diol (R09737, EC 2.1.1.201). Catalysed by demethylmenaquinone methyltransferase / 2-methoxy-6-polyprenyl-1,4-benzoquinol methylase: ubiE.
  3-Demethylubiquinol <=> Ubiquinol. S-Adenosyl-L-methionine + 3-Demethylubiquinol <=> S-Adenosyl-L-homocysteine + Ubiquinol (R12657, EC 2.1.1.64). Catalysed by 2-polyprenyl-6-hydroxyphenyl methylase / 3-demethylubiquinone-9 3-methyltransferase: ubiG.
  D-Xylulose <=> D-Xylulose 5-phosphate. ATP + D-Xylulose <=> ADP + D-Xylulose 5-phosphate (R01639, EC 2.7.1.17). Catalysed by xylulokinase: xylB (EXV95_07960).
  Cob(II)yrinate a,c diamide <=> Adenosyl cobyrinate a,c diamide. 2 ATP + 2 Cob(II)yrinate a,c diamide + [Reduced NADPH---hemoprotein reductase] <=> 2 Triphosphate + 2 Adenosyl cobyrinate a,c diamide + [Oxidized NADPH---hemoprotein reductase] (R12184, EC 2.5.1.17). Catalysed by cob(I)alamin adenosyltransferase: cobO (EXV95_01385).
  Dimethylbenzimidazole <=> N1-(5-Phospho-alpha-D-ribosyl)-5,6-dimethylbenzimidazole. Nicotinate D-ribonucleotide + Dimethylbenzimidazole <=> Nicotinate + N1-(5-Phospho-alpha-D-ribosyl)-5,6-dimethylbenzimidazole + H+ (R04148, EC 2.4.2.21). Catalysed by nicotinate-nucleotide--dimethylbenzimidazole phosphoribosyltransferase: cobT (EXV95_01415).
  Adenosine-GDP-cobinamide + alpha-Ribazole <=> Cobamide coenzyme. Cobamide coenzyme + GMP <=> Adenosine-GDP-cobinamide + alpha-Ribazole (R05223, EC 2.7.8.26). Catalysed by adenosylcobinamide-GDP ribazoletransferase: cobS (EXV95_21280).
  p-Tolualdehyde <=> Toluate. p-Tolualdehyde + NADP+ + H2O <=> Toluate + NADPH + H+ (R05289, EC 1.2.1.28). Catalysed by benzaldehyde dehydrogenase (NAD): EXV95_00800.
  2-Methylbenzaldehyde <=> o-Toluate. 2-Methylbenzaldehyde + NADP+ + H2O <=> o-Toluate + NADPH + H+ (R05663, EC 1.2.1.28). Catalysed by benzaldehyde dehydrogenase (NAD): EXV95_00800.
  3-Methylbenzaldehyde <=> m-Methylbenzoate. 3-Methylbenzaldehyde + NADP+ + H2O <=> m-Methylbenzoate + NADPH + H+ (R05664, EC 1.2.1.28). Catalysed by benzaldehyde dehydrogenase (NAD): EXV95_00800.
  L-Tryptophan <=> L-Formylkynurenine. L-Tryptophan + Oxygen <=> L-Formylkynurenine (R00678, EC 1.13.11.11). Catalysed by tryptophan 2,3-dioxygenase: kynA (EXV95_23655).
  L-Formylkynurenine <=> L-Kynurenine. L-Formylkynurenine + H2O <=> Formate + L-Kynurenine (R01959, EC 3.5.1.9). Catalysed by arylformamidase: kynB (EXV95_23665).
  3-Hydroxy-L-kynurenine <=> 3-Hydroxyanthranilate. 3-Hydroxy-L-kynurenine + H2O <=> 3-Hydroxyanthranilate + L-Alanine (R02668, EC 3.7.1.3). Catalysed by kynureninase: kynU (EXV95_23660).
  Deamino-NAD+ <=> NAD+. ATP + Deamino-NAD+ + L-Glutamine + H2O <=> AMP + Diphosphate + NAD+ + L-Glutamate (R00257, EC 6.3.5.1). Catalysed by NAD+ synthase (glutamine-hydrolysing): EXV95_02280.
  Glycine <=> Iminoglycine. Glycine + Oxygen <=> Iminoglycine + Hydrogen peroxide (R07463, EC 1.4.3.19). Catalysed by glycine oxidase: thiO (EXV95_02590).
  2-C-Methyl-D-erythritol 4-phosphate <=> 4-(Cytidine 5'-diphospho)-2-C-methyl-D-erythritol. 2-C-Methyl-D-erythritol 4-phosphate + CTP <=> 4-(Cytidine 5'-diphospho)-2-C-methyl-D-erythritol + Diphosphate (R05633, EC 2.7.7.60). Catalysed by 2-C-methyl-D-erythritol 4-phosphate cytidylyltransferase: EXV95_01630.
  4-(Cytidine 5'-diphospho)-2-C-methyl-D-erythritol <=> 2-Phospho-4-(cytidine 5'-diphospho)-2-C-methyl-D-erythritol. 4-(Cytidine 5'-diphospho)-2-C-methyl-D-erythritol + ATP <=> 2-Phospho-4-(cytidine 5'-diphospho)-2-C-methyl-D-erythritol + ADP (R05634, EC 2.7.1.148). Catalysed by 4-diphosphocytidyl-2-C-methyl-D-erythritol kinase: EXV95_22475.
  3-Methyl-2-oxobutanoic acid <=> 2-Dehydropantoate. 5,10-Methylenetetrahydrofolate + 3-Methyl-2-oxobutanoic acid + H2O <=> Tetrahydrofolate + 2-Dehydropantoate (R01226, EC 2.1.2.11). Catalysed by 3-methyl-2-oxobutanoate hydroxymethyltransferase: panB (EXV95_22880).
  D-4'-Phosphopantothenate <=> (R)-4'-Phosphopantothenoyl-L-cysteine. CTP + D-4'-Phosphopantothenate + L-Cysteine <=> CMP + Diphosphate + (R)-4'-Phosphopantothenoyl-L-cysteine (R04231, EC 6.3.2.5). Catalysed by phosphopantothenoylcysteine decarboxylase / phosphopantothenate---cysteine ligase: coaBC (EXV95_08835).
  (R)-4'-Phosphopantothenoyl-L-cysteine <=> Pantetheine 4'-phosphate. (R)-4'-Phosphopantothenoyl-L-cysteine <=> Pantetheine 4'-phosphate + CO2 (R03269, EC 4.1.1.36). Catalysed by phosphopantothenoylcysteine decarboxylase / phosphopantothenate---cysteine ligase: coaBC.
  3-Dehydroquinate <=> 3-Dehydroshikimate. 3-Dehydroquinate <=> 3-Dehydroshikimate + H2O (R03084, EC 4.2.1.10). Catalysed by 3-dehydroquinate dehydratase II: aroQ (EXV95_00510).
  Acetate <=> Acetyl-CoA. ATP + Acetate + CoA <=> AMP + Diphosphate + Acetyl-CoA (R00235, EC 6.2.1.1). Catalysed by acetyl-CoA synthetase: acs (EXV95_01115).
  L-Gulonate <=> L-Gulono-1,4-lactone. L-Gulono-1,4-lactone + H2O <=> L-Gulonate (R02933, EC 3.1.1.17). Catalysed by gluconolactonase: EXV95_03550.
  10-Formyltetrahydrofolate <=> 5,10-Methenyltetrahydrofolate. 5,10-Methenyltetrahydrofolate + H2O <=> 10-Formyltetrahydrofolate + H+ (R01655, EC 3.5.4.9). Catalysed by methylenetetrahydrofolate dehydrogenase (NADP+) / methenyltetrahydrofolate cyclohydrolase: folD (EXV95_04165).
  5,10-Methenyltetrahydrofolate <=> 5,10-Methylenetetrahydrofolate. 5,10-Methylenetetrahydrofolate + NADP+ <=> 5,10-Methenyltetrahydrofolate + NADPH (R01220, EC 1.5.1.5). Catalysed by methylenetetrahydrofolate dehydrogenase (NADP+) / methenyltetrahydrofolate cyclohydrolase: folD.
  5,10-Methylenetetrahydrofolate <=> 5-Methyltetrahydrofolate. 5-Methyltetrahydrofolate + NAD+ <=> 5,10-Methylenetetrahydrofolate + NADH + H+ (R07168, EC 1.5.1.54). Catalysed by methylenetetrahydrofolate reductase (NADH): metF (EXV95_12625).
  Thiamin monophosphate <=> Thiamine. Thiamin monophosphate + H2O <=> Thiamine + Orthophosphate (R02135, EC 3.1.3.100). Catalysed by ribosome biogenesis GTPase / thiamine phosphate phosphatase: rsgA (EXV95_10170).
  UDP-N-acetyl-alpha-D-glucosamine <=> UDP-2-acetamido-4-dehydro-2,6-dideoxyglucose. UDP-N-acetyl-alpha-D-glucosamine <=> UDP-2-acetamido-4-dehydro-2,6-dideoxyglucose + H2O (R10266, EC 4.2.1.135). Catalysed by UDP-N-acetylglucosamine 4,6-dehydratase: EXV95_09495.
  Orotidine 5'-phosphate <=> UMP. Orotidine 5'-phosphate <=> UMP + CO2 (R00965, EC 4.1.1.23). Catalysed by orotidine-5'-phosphate decarboxylase: pyrF (EXV95_15770).
  L-Histidine <=> Urocanate. L-Histidine <=> Urocanate + Ammonia (R01168, EC 4.3.1.3). Catalysed by histidine ammonia-lyase: hutH (EXV95_06345).
  N-Formyl-L-glutamate <=> L-Glutamate. N-Formyl-L-glutamate + H2O <=> Formate + L-Glutamate (R00525, EC 3.5.1.68). Catalysed by N-formylglutamate deformylase: hutG (EXV95_06290).
  Isocitrate <=> Glyoxylate. Isocitrate <=> Succinate + Glyoxylate (R00479, EC 4.1.3.1). Catalysed by isocitrate/methylisocitrate lyase: aceA.
  5-Hydroxyisourate <=> 5-Hydroxy-2-oxo-4-ureido-2,5-dihydro-1H-imidazole-5-carboxylate. 5-Hydroxyisourate + H2O <=> 5-Hydroxy-2-oxo-4-ureido-2,5-dihydro-1H-imidazole-5-carboxylate (R06601, EC 3.5.2.17). Catalysed by 5-hydroxyisourate hydrolase: uraH (EXV95_10590).
  L-Threonine <=> 2-Oxobutanoate. L-Threonine <=> 2-Oxobutanoate + Ammonia (R00996, EC 4.3.1.19). Catalysed by threonine dehydratase: EXV95_13350, EXV95_23220.
  L-Serine <=> O-Acetyl-L-serine. L-Serine + Acetyl-CoA <=> O-Acetyl-L-serine + CoA (R00586, EC 2.3.1.30). Catalysed by serine O-acetyltransferase: cysE (EXV95_24520).
  1-(2-Carboxyphenylamino)-1-deoxy-D-ribulose 5-phosphate <=> Indoleglycerol phosphate. 1-(2-Carboxyphenylamino)-1-deoxy-D-ribulose 5-phosphate <=> Indoleglycerol phosphate + CO2 + H2O (R03508, EC 4.1.1.48). Catalysed by indole-3-glycerol phosphate synthase: trpC (EXV95_14180).
  L-Arginine <=> L-Ornithine + Urea. L-Arginine + H2O <=> L-Ornithine + Urea (R00551, EC 3.5.3.1). Catalysed by arginase: rocF (EXV95_14665).
  D-glycero-beta-D-manno-Heptose 1,7-bisphosphate <=> D-glycero-beta-D-manno-Heptose 1-phosphate. D-glycero-beta-D-manno-Heptose 1,7-bisphosphate + H2O <=> D-glycero-beta-D-manno-Heptose 1-phosphate + Orthophosphate (R05647, EC 3.1.3.82). Catalysed by D-glycero-D-manno-heptose 1,7-bisphosphate phosphatase: gmhB (EXV95_20410).
  4-Maleylacetoacetate <=> 4-Fumarylacetoacetate (R03181, EC 5.2.1.2). Catalysed by maleylacetoacetate isomerase: maiA (EXV95_05040).
  3-Oxopropanoate <=> Acetyl-CoA. 3-Oxopropanoate + CoA + NAD+ <=> Acetyl-CoA + CO2 + NADH + H+ (R00705, EC 1.2.1.18, 1.2.1.27). Catalysed by malonate-semialdehyde dehydrogenase (acetylating) / methylmalonate-semialdehyde dehydrogenase: EXV95_16050.
  3-Oxopropanoate <=> Acetyl-CoA. 3-Oxopropanoate + CoA + NADP+ <=> Acetyl-CoA + CO2 + NADPH + H+ (R00706, EC 1.2.1.18). Catalysed by malonate-semialdehyde dehydrogenase (acetylating) / methylmalonate-semialdehyde dehydrogenase: EXV95_16050.
  O-Phospho-L-homoserine <=> L-Threonine. O-Phospho-L-homoserine + H2O <=> L-Threonine + Orthophosphate (R01466, EC 4.2.3.1). Catalysed by threonine synthase: EXV95_09340.
  1-Dephospho-KDO2-lipid A <=> 1-PEtN-KDO2-lipid A. Phosphatidylethanolamine + 1-Dephospho-KDO2-lipid A <=> Diacylglycerol + 1-PEtN-KDO2-lipid A (R12202, EC 2.7.8.43). Catalysed by lipid A ethanolaminephosphotransferase: EXV95_00055.
  GTP <=> (8S)-3',8-Cyclo-7,8-dihydroguanosine 5'-triphosphate. GTP + S-Adenosyl-L-methionine + Reduced acceptor <=> (8S)-3',8-Cyclo-7,8-dihydroguanosine 5'-triphosphate + 5'-Deoxyadenosine + L-Methionine + Acceptor (R09394, EC 4.1.99.22). Catalysed by GTP 3',8-cyclase: moaA (EXV95_07455).
  (8S)-3',8-Cyclo-7,8-dihydroguanosine 5'-triphosphate <=> Precursor Z. (8S)-3',8-Cyclo-7,8-dihydroguanosine 5'-triphosphate + H2O <=> Precursor Z + Diphosphate (R11372, EC 4.6.1.17). Catalysed by cyclic pyranopterin monophosphate synthase: moaC (EXV95_15465).
  L-Serine <=> Pyruvate. L-Serine <=> Pyruvate + Ammonia (R00220, EC 4.3.1.19). Catalysed by threonine dehydratase: EXV95_13350, EXV95_23220.
  8-Amino-7-(carboxyamino)nonanoate <=> Dethiobiotin. 8-Amino-7-(carboxyamino)nonanoate + ATP <=> Dethiobiotin + ADP + Orthophosphate (R12934, EC 6.3.3.3). Catalysed by dethiobiotin synthetase: bioD.
  L-Histidine <=> Hercynine. L-Histidine + 3 S-Adenosyl-L-methionine + H+ <=> Hercynine + 3 S-Adenosyl-L-homocysteine (R01169, EC 2.1.1.44). Catalysed by L-histidine Nalpha-methyltransferase: egtD (EXV95_02415).
  GDP-mannose <=> GDP-4-dehydro-6-deoxy-D-mannose. GDP-mannose <=> GDP-4-dehydro-6-deoxy-D-mannose + H2O (R00888, EC 4.2.1.47). Catalysed by GDPmannose 4,6-dehydratase: gmd (EXV95_01135), gmd (EXV95_21550).
  IMP <=> Xanthosine 5'-phosphate. IMP + NAD+ + H2O <=> Xanthosine 5'-phosphate + NADH + H+ (R01130, EC 1.1.1.205). Catalysed by IMP dehydrogenase: guaB (EXV95_07220).
  L-Glutamate <=> L-Glutamyl 5-phosphate. ATP + L-Glutamate <=> ADP + L-Glutamyl 5-phosphate (R00239, EC 2.7.2.11). Catalysed by glutamate 5-kinase: EXV95_22160.
  (S)-Malate <=> Pyruvate + CO2. (S)-Malate + NADP+ <=> Pyruvate + CO2 + NADPH + H+ (R00216, EC 1.1.1.40). Catalysed by malate dehydrogenase (oxaloacetate-decarboxylating)(NADP+): EXV95_10635, EXV95_16065.
  D-Galactose <=> alpha-D-Galactose (R10619, EC 5.1.3.3). Catalysed by aldose 1-epimerase: EXV95_02935, EXV95_11365.
  Hydroxyproline <=> cis-4-Hydroxy-D-proline (R03296, EC 5.1.1.8). Catalysed by 4-hydroxyproline epimerase: EXV95_03740.
  cis-4-Hydroxy-D-proline <=> 1-Pyrroline-4-hydroxy-2-carboxylate. cis-4-Hydroxy-D-proline + Acceptor <=> 1-Pyrroline-4-hydroxy-2-carboxylate + Reduced acceptor (R11428, EC 1.5.99.-). Catalysed by D-hydroxyproline dehydrogenase subunit alpha: EXV95_03725.
  D-glycero-alpha-D-manno-Heptose 1,7-bisphosphate <=> D-glycero-alpha-D-manno-Heptose 1-phosphate. D-glycero-alpha-D-manno-Heptose 1,7-bisphosphate + H2O <=> D-glycero-alpha-D-manno-Heptose 1-phosphate + Orthophosphate (R09771, EC 3.1.3.83). Catalysed by D-glycero-D-manno-heptose 1,7-bisphosphate phosphatase: gmhB.
  4-Aminobutanoate <=> Succinate semialdehyde. 4-Aminobutanoate + 2-Oxoglutarate <=> Succinate semialdehyde + L-Glutamate (R01648, EC 2.6.1.19). Catalysed by 5-aminovalerate/4-aminobutyrate aminotransferase: gabT.
  Benzaldehyde <=> Benzoate. Benzaldehyde + NAD+ + H2O <=> Benzoate + NADH + H+ (R01419, EC 1.2.1.28). Catalysed by benzaldehyde dehydrogenase (NAD): EXV95_00800.
  L-Arogenate <=> L-Phenylalanine. L-Arogenate <=> L-Phenylalanine + H2O + CO2 (R00691, EC 4.2.1.51, 4.2.1.91). Catalysed by cyclohexadienyl dehydratase: EXV95_00435; chorismate mutase / prephenate dehydratase: pheA.
  Nitrite <=> Ammonia. Ammonia + 3 NADP+ + 2 H2O <=> Nitrite + 3 NADPH + 3 H+ (R00789, EC 1.7.1.4). Catalysed by nitrite reductase [NAD(P)H] small subunit: nirD.
  Hexadecanoic acid <=> Palmitoyl-CoA. ATP + Hexadecanoic acid + CoA <=> AMP + Palmitoyl-CoA + Diphosphate (R01280, EC 6.2.1.3). Catalysed by long-chain-fatty-acid---CoA ligase: EXV95_16665.
  Ubiquinone + NADH + H+ => Ubiquinol + NAD+. Ubiquinone + NADH + H+ + 4 H+ <=> Ubiquinol + NAD+ + 4 H+ (R11945, EC 7.1.1.2). Catalysed by NADH-quinone oxidoreductase subunit E: nuoE (EXV95_09130); NADH-quinone oxidoreductase subunit F: nuoF (EXV95_09125); NADH-quinone oxidoreductase subunit H: nuoH (EXV95_09115); NADH-quinone oxidoreductase subunit I: nuoI (EXV95_09110); NADH-quinone oxidoreductase subunit K: nuoK (EXV95_09100); NADH-quinone oxidoreductase subunit N: nuoN (EXV95_09085).
  Thiosulfate <=> Sulfate. Thiosulfate + 5 H2O + 8 Ferricytochrome c <=> 2 Sulfate + 8 Ferrocytochrome c + 10 H+ (R10151). Catalysed by sulfane dehydrogenase subunit SoxC: soxC (EXV95_03400).
  2-Oxoadipate <=> Glutaryl-CoA. 2-Oxoadipate + CoA + NAD+ <=> Glutaryl-CoA + CO2 + NADH + H+ (R01933, EC 1.2.1.-). Catalysed by dihydrolipoyl dehydrogenase: lpdA; 2-oxoglutarate dehydrogenase E2 component (dihydrolipoamide succinyltransferase): odhB.
  Malonyl-[acyl-carrier protein] + Hexadecanoyl-[acp] <=> 3-Oxostearoyl-[acp]. Hexadecanoyl-[acp] + Malonyl-[acyl-carrier protein] <=> 3-Oxostearoyl-[acp] + Acyl-carrier protein + CO2 (R07762, EC 2.3.1.179). Catalysed by 3-oxoacyl-[acyl-carrier-protein] synthase II: fabF.
  3-Oxostearoyl-[acp] <=> (3R)-3-Hydroxyoctadecanoyl-[acyl-carrier protein]. 3-Oxostearoyl-[acp] + NADPH + H+ <=> (3R)-3-Hydroxyoctadecanoyl-[acyl-carrier protein] + NADP+ (R07763, EC 1.1.1.100). Catalysed by 3-oxoacyl-[acyl-carrier protein] reductase: fabG.
  (3R)-3-Hydroxyoctadecanoyl-[acyl-carrier protein] <=> (2E)-Octadecenoyl-[acp]. (3R)-3-Hydroxyoctadecanoyl-[acyl-carrier protein] <=> (2E)-Octadecenoyl-[acp] + H2O (R07764, EC 2.3.1.-, 4.2.1.-). Catalysed by 3-hydroxyacyl-[acyl-carrier-protein] dehydratase: fabZ.
  (2E)-Octadecenoyl-[acp] <=> Octadecanoyl-[acyl-carrier protein]. (2E)-Octadecenoyl-[acp] + NADH + H+ <=> Octadecanoyl-[acyl-carrier protein] + NAD+ (R07765, EC 1.3.1.9). Catalysed by enoyl-[acyl-carrier protein] reductase I: fabI.
  Retinol <=> Retinal. Retinol + NAD+ <=> Retinal + NADH + H+ (R02124, EC 1.1.1.1). Catalysed by S-(hydroxymethyl)glutathione dehydrogenase / alcohol dehydrogenase: EXV95_00065.
  CoA <=> Acyl-carrier protein. CoA + Apo-[acyl-carrier protein] <=> Adenosine 3',5'-bisphosphate + Acyl-carrier protein (R01625, EC 2.7.8.7). Catalysed by holo-[acyl-carrier protein] synthase: EXV95_09555.
  Poly-beta-hydroxybutyrate <=> (R)-3-((R)-3-Hydroxybutanoyloxy)butanoate. Poly-beta-hydroxybutyrate + H2O <=> Poly[(R)-3-hydroxybutanoate]x + (R)-3-((R)-3-Hydroxybutanoyloxy)butanoate (R05118, EC 3.1.1.75). Catalysed by poly(3-hydroxybutyrate) depolymerase: phaZ (EXV95_04940).
  3-Oxopropanoate <=> beta-Alanine. L-Alanine + 3-Oxopropanoate <=> Pyruvate + beta-Alanine (R00907, EC 2.6.1.18). Catalysed by beta-alanine--pyruvate transaminase: EXV95_16045.
  Methylmalonate <=> (R)-Methylmalonyl-CoA. Methylmalonate + CoA + ATP <=> (R)-Methylmalonyl-CoA + AMP + Diphosphate (R03383, EC 6.2.1.-). Catalysed by malonyl-CoA/methylmalonyl-CoA synthetase: EXV95_01195.
  L-Glutamate <=> L-Glutamine. L-Glutamine + H2O <=> L-Glutamate + Ammonia (R00256, EC 6.3.5.5). Catalysed by carbamoyl-phosphate synthase large subunit: carB; carbamoyl-phosphate synthase small subunit: carA.
  L-Glutamate <=> D-Glutamate (R00260, EC 5.1.1.3). Catalysed by glutamate racemase: murI (EXV95_01060).
  L-Glutamate <=> (S)-1-Pyrroline-5-carboxylate. (S)-1-Pyrroline-5-carboxylate + NAD+ + 2 H2O <=> L-Glutamate + NADH + H+ (R00707, EC 1.2.1.88). Catalysed by RHH-type transcriptional regulator, proline utilization regulon repressor / proline dehydrogenase / delta 1-pyrroline-5-carboxylate dehydrogenase: putA.
  L-erythro-4-Hydroxyglutamate <=> L-1-Pyrroline-3-hydroxy-5-carboxylate. L-1-Pyrroline-3-hydroxy-5-carboxylate + NAD+ + 2 H2O <=> L-erythro-4-Hydroxyglutamate + NADH + H+ (R04444, EC 1.2.1.88). Catalysed by RHH-type transcriptional regulator, proline utilization regulon repressor / proline dehydrogenase / delta 1-pyrroline-5-carboxylate dehydrogenase: putA.
  L-erythro-4-Hydroxyglutamate <=> L-1-Pyrroline-3-hydroxy-5-carboxylate. L-1-Pyrroline-3-hydroxy-5-carboxylate + NADP+ + 2 H2O <=> L-erythro-4-Hydroxyglutamate + NADPH + H+ (R04445, EC 1.2.1.88). Catalysed by RHH-type transcriptional regulator, proline utilization regulon repressor / proline dehydrogenase / delta 1-pyrroline-5-carboxylate dehydrogenase: putA.
  L-erythro-4-Hydroxyglutamate <=> L-4-Hydroxyglutamate semialdehyde. L-erythro-4-Hydroxyglutamate + NADH + H+ <=> L-4-Hydroxyglutamate semialdehyde + NAD+ + H2O (R05051, EC 1.2.1.88). Catalysed by RHH-type transcriptional regulator, proline utilization regulon repressor / proline dehydrogenase / delta 1-pyrroline-5-carboxylate dehydrogenase: putA.
  Glyoxylate <=> Glycolate. Glycolate + Acceptor <=> Glyoxylate + Reduced acceptor (R00476, EC 1.1.99.14). Catalysed by glycolate dehydrogenase FAD-linked subunit: EXV95_19255; glycolate dehydrogenase iron-sulfur subunit: glcF.
  Pyruvate <=> (S)-Lactate. (S)-Lactate + 2 Ferricytochrome c <=> Pyruvate + 2 Ferrocytochrome c + 2 H+ (R00196, EC 1.1.2.3). Catalysed by L-lactate dehydrogenase (cytochrome): EXV95_09885.
  Acetate <=> Acetyl adenylate. ATP + Acetate <=> Diphosphate + Acetyl adenylate (R00316, EC 6.2.1.1). Catalysed by acetyl-CoA synthetase: acs.
  Acetyl adenylate <=> Acetyl-CoA. Acetyl adenylate + CoA <=> AMP + Acetyl-CoA (R00236, EC 6.2.1.1). Catalysed by acetyl-CoA synthetase: acs.
  Acetaldehyde <=> Acetate. Acetaldehyde + NADP+ + H2O <=> Acetate + NADPH + H+ (R00711, EC 1.2.1.-). Catalysed by aldehyde dehydrogenase: EXV95_12280.
  Methylphosphonate <=> alpha-D-Ribose 1-methylphosphonate 5-triphosphate. ATP + Methylphosphonate <=> alpha-D-Ribose 1-methylphosphonate 5-triphosphate + Adenine (R10185, EC 2.7.8.37). Catalysed by alpha-D-ribose 1-methylphosphonate 5-triphosphate synthase subunit PhnL: phnL (EXV95_19620); alpha-D-ribose 1-methylphosphonate 5-triphosphate synthase subunit PhnH: phnH (EXV95_19595); alpha-D-ribose 1-methylphosphonate 5-triphosphate synthase subunit PhnG: phnG (EXV95_19590).
  D-Ribose 1,5-bisphosphate <=> 5-Phospho-alpha-D-ribose 1-diphosphate. D-Ribose 1,5-bisphosphate + ATP <=> 5-Phospho-alpha-D-ribose 1-diphosphate + ADP (R06836, EC 2.7.4.23). Catalysed by ribose 1,5-bisphosphokinase: phnN (EXV95_19575).
  (S)-Lactate <=> Lactoyl-CoA. Lactoyl-CoA + Propanoate <=> (S)-Lactate + Propanoyl-CoA (R01449, EC 2.8.3.1). Catalysed by propionate CoA-transferase: EXV95_14560.
  Pyruvate <=> Acetyl-CoA. Pyruvate + CoA + NAD+ <=> Acetyl-CoA + CO2 + NADH + H+ (R00209, EC 1.2.1.104). Catalysed by pyruvate dehydrogenase E1 component: mdeB (EXV95_00550), aceE (EXV95_04180); dihydrolipoyl dehydrogenase: lpdA; pyruvate dehydrogenase E2 component (dihydrolipoyllysine-residue acetyltransferase): aceF (EXV95_04185).
  Methylglyoxal <=> Hydroxyacetone. Methylglyoxal + NADPH + H+ <=> Hydroxyacetone + NADP+ (R02528, EC 1.1.1.-). Catalysed by NADP-dependent alcohol dehydrogenase: EXV95_19450.
  Phosphoenolpyruvate <=> Pyruvate. Nucleoside triphosphate + Pyruvate <=> NDP + Phosphoenolpyruvate (R02320, EC 2.7.1.40). Catalysed by pyruvate kinase: pyk.
  2-Oxoglutarate <=> Succinyl-CoA. 2-Oxoglutarate + CoA + NAD+ <=> Succinyl-CoA + CO2 + NADH + H+ (R08549, EC 1.2.1.105). Catalysed by dihydrolipoyl dehydrogenase: lpdA; 2-oxoglutarate dehydrogenase E2 component (dihydrolipoamide succinyltransferase): odhB.
  2-Methylpropanoyl-CoA <=> 2-Methylprop-2-enoyl-CoA. 2-Methylpropanoyl-CoA + Acceptor <=> 2-Methylprop-2-enoyl-CoA + Reduced acceptor (R02661, EC 1.3.8.7). Catalysed by acyl-CoA dehydrogenase: EXV95_16115, EXV95_19670.
  (S)-3-Hydroxyisobutyrate <=> (S)-Methylmalonate semialdehyde. (S)-3-Hydroxyisobutyrate + NAD+ <=> (S)-Methylmalonate semialdehyde + NADH + H+ (R05066, EC 1.1.1.31). Catalysed by 3-hydroxyisobutyrate dehydrogenase: mmsB (EXV95_05375).
  (S)-Methylmalonate semialdehyde <=> Propanoyl-CoA. (S)-Methylmalonate semialdehyde + CoA + NAD+ <=> Propanoyl-CoA + CO2 + NADH + H+ (R00935, EC 1.2.1.27). Catalysed by malonate-semialdehyde dehydrogenase (acetylating) / methylmalonate-semialdehyde dehydrogenase: EXV95_16050.
  (S)-Methylmalonate semialdehyde <=> L-3-Aminoisobutanoate. L-Alanine + (S)-Methylmalonate semialdehyde <=> Pyruvate + L-3-Aminoisobutanoate (R04187, EC 2.6.1.18). Catalysed by beta-alanine--pyruvate transaminase: EXV95_16045.
  Maleylpyruvate <=> 3-Fumarylpyruvate (R03868, EC 5.2.1.4). Catalysed by maleylpyruvate isomerase: maiA (EXV95_08420).
  L-Phenylalanine <=> 2-Phenylacetamide. L-Phenylalanine + Oxygen <=> 2-Phenylacetamide + CO2 (R00698, EC 1.11.1.21). Catalysed by catalase-peroxidase: katG (EXV95_03565).
  4-Coumaryl alcohol <=> p-Hydroxyphenyl lignin (R04007, EC 1.11.1.21). Catalysed by catalase-peroxidase: katG.
  Coniferyl alcohol <=> Guaiacyl lignin (R02596, EC 1.11.1.21). Catalysed by catalase-peroxidase: katG.
  Sinapyl alcohol <=> Syringyl lignin (R03919, EC 1.11.1.21). Catalysed by catalase-peroxidase: katG.
  Itaconate <=> Itaconyl-CoA. ATP + Itaconate + CoA <=> ADP + Orthophosphate + Itaconyl-CoA (R02404, EC 6.2.1.5). Catalysed by succinyl-CoA synthetase alpha subunit: sucD.
  GDP <=> GTP. GTP + Pyruvate <=> GDP + Phosphoenolpyruvate (R00430, EC 2.7.1.40). Catalysed by pyruvate kinase: pyk.
  Xanthosine 5'-phosphate <=> Xanthosine. Xanthosine 5'-phosphate + H2O <=> Xanthosine + Orthophosphate (R02719, EC 3.1.3.5). Catalysed by 5'/3'-nucleotidase: surE.
  dGTP <=> dGMP. dGTP + H2O <=> dGMP + Diphosphate (R01855, EC 3.6.1.-). Catalysed by XTP/dITP diphosphohydrolase: rdgB (EXV95_22640).
  Deoxyguanosine <=> dGMP. dGMP + H2O <=> Deoxyguanosine + Orthophosphate (R01968, EC 3.1.3.5). Catalysed by 5'/3'-nucleotidase: surE.
  Tetrahydrofolate <=> 10-Formyltetrahydrofolate. 10-Formyltetrahydrofolate + H2O <=> Formate + Tetrahydrofolate (R00944, EC 3.5.1.10). Catalysed by formyltetrahydrofolate deformylase: purU (EXV95_19265).
  Thiosulfate <=> Sulfite. Thiosulfate + Cyanide ion <=> Sulfite + Thiocyanate (R01931, EC 2.8.1.1). Catalysed by thiosulfate sulfurtransferase: EXV95_12330.
  Adenosine <=> Adenine. Adenosine + Orthophosphate <=> Adenine + alpha-D-Ribose 1-phosphate (R01561, EC 2.4.2.1). Catalysed by purine-nucleoside/S-methyl-5'-thioadenosine phosphorylase / adenosine deaminase: pgeF.
  AMP <=> Adenine. AMP + Diphosphate <=> Adenine + 5-Phospho-alpha-D-ribose 1-diphosphate (R00190, EC 2.4.2.7). Catalysed by adenine phosphoribosyltransferase: EXV95_16285.
  dATP <=> dADP. dATP + Pyruvate <=> dADP + Phosphoenolpyruvate (R01138, EC 2.7.1.40). Catalysed by pyruvate kinase: pyk.
  dAMP <=> Deoxyadenosine. dAMP + H2O <=> Deoxyadenosine + Orthophosphate (R02088, EC 3.1.3.5). Catalysed by 5'/3'-nucleotidase: surE.
